One subsystem of AGORA2 Salmonella enterica subsp enterica serovar Enteritidis str 607307 2, a genome-scale metabolic model of Salmonella enterica subsp enterica serovar Enteritidis str 607307 2, version 2.01: 11 reactions and 2 genes.

- 5-Aminosalicylic Acid (Mesalamine) + Acetyl-CoA → N-Acetyl-5-Aminosalicylic Acid + CoA in the cytosol. 5-aminosalicylic acid acetylation, encoded by 887070.3.3615_48.peg.
- Chloramphenicol [periplasm] + H+ [cytosol] + NADPH [cytosol] ⇌ H2O [cytosol] + NADP+ [cytosol] + Nitrosochloramphenicol [periplasm]. Chloramphenicol Microbiota nitroreduction, periplasmatic, no gene assigned.
- 4 H+ [cytosol] + 0.5 O2 [cytosol] + Ubiquinol-8 [cytosol] → H2O [cytosol] + 4 H+ [periplasm] + Ubiquinone-8 [cytosol]. Cytochrome Cbb3 oxidase (Ubiquinol), periplasmatic, no gene assigned.
- Clonazepam [periplasm] + 3 H+ [cytosol] + 3 NADPH [cytosol] ⇌ 7-Aminoclonazepam [periplasm] + 2 H2O [cytosol] + 3 NADP+ [cytosol]. Clonazepam Microbiota nitroreduction, periplasmatic, no gene assigned.
- 5-Fluorocytosine + H2O + H+ → 5-Fluorouracil + Ammonium in the cytosol. Cytosine Deaminase (5-Fluorocytosine), encoded by 887070.3.4252.peg.
- ATP [cytosol] + H2O [cytosol] + potassium [periplasm] → ADP [cytosol] + H+ [periplasm] + potassium [cytosol] + phosphate [cytosol]. H+/K+ Gastric/Non-Gastric P-ATPase And ABC ATPase, periplasmatic (EC 3.6.3.10, 3.6.3.12), no gene assigned.
- Acetyl-CoA + Isoniazid ⇌ N-Acetylisoniazid + CoA in the cytosol. 5-aminosalicylic acid acetylation, encoded by 887070.3.3615_48.peg.
- 3 H+ [periplasm] + 3 NADPH [cytosol] + Nitrazepam, Benzalin, Neozepam [periplasm] ⇌ 7-Amino Nitrozepam [periplasm] + 2 H2O [periplasm] + 3 NADP+ [cytosol]. Nitrazepam Microbiota nitroreduction, periplasmatic, no gene assigned.
- 2-Demethylmenaquinol 8 [cytosol] + selenate [periplasm] → 2-Demethylmenaquinone 8 [cytosol] + H2O [periplasm] + selenite [periplasm]. Selenate reductase (2-demethylmenaquinone), periplasmatic, no gene assigned.
- Menaquinol 8 [cytosol] + selenate [periplasm] → H2O [periplasm] + Menaquinone 8 [cytosol] + selenite [periplasm]. Selenate reductase (Menaquinol), periplasmatic, no gene assigned.
- 2 H+ [periplasm] + NADH [cytosol] + NADP+ [cytosol] → 2 H+ [cytosol] + NAD+ [cytosol] + NADPH [cytosol]. NAD(P) transhydrogenase, periplasmatic (EC 1.6.1.1), no gene assigned.

Subsystem: Drug metabolism